Galactose metabolism in Streptococcus agalactiae GB00867
Subsystem of AGORA2 Streptococcus agalactiae GB00867, a genome-scale metabolic model of Streptococcus agalactiae GB00867, version 2.01. It holds 8 reactions and 9 genes.

1. 2-dehydro-3-deoxy-6-phosphogalactonate aldolase, EC 4.1.2.21
   2-Dehydro-3-deoxy-D-galactonate 6-phosphate <-> Glyceraldehyde 3-phosphate + Pyruvate  (cytosol)
   Genes: folB or SAG0342_RS112555
   MetaNetX MNXR55208

2. Tagatose-bisphosphate aldolase, EC 4.1.2.40
   D-Tagatose 1,6-biphosphate <-> Dihydroxyacetone phosphate + Glyceraldehyde 3-phosphate  (cytosol)
   Genes: SAG0342_RS111850
   MetaNetX MNXR51075

3. galactose-6-phosphate isomerase, EC 5.3.1.26
   6-Phospho-D-galactose <-> D-Tagatose 6-phosphate  (cytosol)
   Genes: SAG0342_RS111865 or SAG0342_RS111860
   MetaNetX MNXR55526

4. Galactokinase, EC 2.7.1.6
   ATP + D-Galactose -> ADP + D-galactopyranose 1-phosphate + proton  (cytosol)
   MetaNetX MNXR32659

5. Galactose-1-Phosphate Uridylyltransferase, EC 2.7.7.10, 2.7.7.64
   D-galactopyranose 1-phosphate + proton + UTP <-> Diphosphate + UDP-D-galactose(2-)  (cytosol)
   Genes: SAG0342_RS118730
   Rhea 14212; KEGG R00502; MetaNetX MNXR100014

6. UDPglucose 4-Epimerase, EC 5.1.3.2
   UDPglucose <-> UDP-D-galactose(2-)  (cytosol)
   Genes: SAG0342_RS111825
   KEGG R00291; MetaNetX MNXR105057

7. UDPglucose-Hexose-1-Phosphate Uridylyltransferase, EC 2.7.7.12
   D-galactopyranose 1-phosphate + UDPglucose <-> D-Glucose 1-phosphate + UDP-D-galactose(2-)  (cytosol)
   KEGG R00955; MetaNetX MNXR105090

8. UTP-Glucose-1-Phosphate Uridylyltransferase, EC 2.7.7.9
   D-Glucose 1-phosphate + proton + UTP <-> Diphosphate + UDPglucose  (cytosol)
   Genes: galU or SAG0342_RS117105
   MetaNetX MNXR69105

Genes: folB, SAG0342_RS112555, SAG0342_RS111865, SAG0342_RS111860, SAG0342_RS118730, galU, SAG0342_RS117105, SAG0342_RS111850, SAG0342_RS111825